# Biosynthesis of unsaturated fatty acids - Corynebacterium diphtheriae 31A
KEGG pathway cdz01040
Organism: Corynebacterium diphtheriae 31A (Prokaryotes > Bacteria > Actinomycetota > Corynebacterium)
Derived from the reference map by orthology, which does not show that the pathway is active here.
Class: Metabolism > Lipid metabolism

Reactions:
  Palmitoyl-CoA => Hexadecanoic acid. Palmitoyl-CoA + H2O <=> CoA + Hexadecanoic acid (R01274, EC 3.1.2.20). Catalysed by acyl-CoA thioesterase II: tesB (CD31A_1384).
  Links Stearoyl-CoA and Oleoyl-CoA. Stearoyl-CoA + NADPH + H+ + Oxygen <=> Oleoyl-CoA + NADP+ + 2 H2O (R12048, EC 1.14.19.-). Catalysed by NADPH-dependent stearoyl-CoA 9-desaturase: CD31A_0707; stearoyl-CoA 9-desaturase NADPH oxidoreductase: CD31A_0706.
